# Cardiolipin Biosynthesis CL(18:1(11Z)/18:0/20:4(5Z,8Z,11Z,14Z)/18:1(9Z)) (SMP0028523, PW029400)

Organism: Homo sapiens
Category: Metabolite Pathway / Metabolic

## Summary
Cardiolipin (CL) is an important component of the inner mitochondrial membrane where it constitutes about 20% of the total lipid composition. It is essential for the optimal function of numerous enzymes that are involved in mitochondrial energy metabolism. (Wikipedia) Cardiolipin biosynthesis occurs mainly in the mitochondria, but there also exists an alternative synthesis route for CDP-diacylglycerol that takes place in the endoplasmic reticulum. This second route may supplement this pathway. All membrane-localized enzymes are coloured dark green in the image. First, dihydroxyacetone phosphate (or glycerone phosphate) from glycolysis is used by the cytosolic enzyme glycerol-3-phosphate dehydrogenase [NAD(+)] to synthesize sn-glycerol 3-phosphate. Second, the mitochondrial outer membrane enzyme glycerol-3-phosphate acyltransferase esterifies an acyl-group to the sn-1 position of sn-glycerol 3-phosphate to form 1-acyl-sn-glycerol 3-phosphate (lysophosphatidic acid or LPA). Third, the enzyme 1-acyl-sn-glycerol-3-phosphate acyltransferase converts LPA into phosphatidic acid (PA or 1,2-diacyl-sn-glycerol 3-phosphate) by esterifying an acyl-group to the sn-2 position of the glycerol backbone. PA is then transferred to the inner mitochondrial membrane to continue cardiolipin synthesis. Fourth, magnesium-dependent phosphatidate cytidylyltransferase catalyzes the conversion of PA into CDP-diacylglycerol. Fifth, CDP-diacylglycerol--glycerol-3-phosphate 3-phosphatidyltransferase synthesizes phosphatidylglycerophosphate (PGP). Sixth, phosphatidylglycerophosphatase and protein-tyrosine phosphatase dephosphorylates PGP to form phosphatidylglycerol (PG). Last, cardiolipin synthase catalyzes the synthesis of cardiolipin by transferring a phosphatidyl group from a second CDP-diacylglycerol to PG. It requires a divalent metal cation cofactor.

## Proteins
Phosphatidate cytidylyltransferase 2 (CDS2, O95674); Cardiolipin synthase (CRLS1, Q9UJA2); CDP-diacylglycerol--glycerol-3-phosphate 3-phosphatidyltransferase, mitochondrial (PGS1, Q32NB8); Glycerol-3-phosphate acyltransferase 1, mitochondrial (GPAM, Q9HCL2); Glycerol-3-phosphate dehydrogenase [NAD(+)], cytoplasmic (GPD1, P21695); Phosphatidylglycerophosphatase and protein-tyrosine phosphatase 1 (PTPMT1, Q8WUK0); 1-acyl-sn-glycerol-3-phosphate acyltransferase epsilon (AGPAT5, Q9NUQ2)

## Metabolites
CDP-DG(18:1(11Z)/18:0); CDP-DG(20:4(5Z,8Z,11Z,14Z)/18:1(9Z)); CL(18:1(11Z)/18:0/20:4(5Z,8Z,11Z,14Z)/18:1(9Z)); Coenzyme A; Cytidine monophosphate; Cytidine triphosphate; Dihydroxyacetone phosphate; Glycerol 3-phosphate; Hydrogen Ion; LPA(18:1(11Z)/0:0); NAD; NADH; PA(18:1(11Z)/18:0); PG(18:1(11Z)/18:0); PGP(18:1(11Z)/18:0); Phosphate; Pyrophosphate; Stearoyl-CoA; Water; cis-Vaccenoyl-CoA

## Reactions
1. NADH + Dihydroxyacetone phosphate + Hydrogen Ion => NAD + Glycerol 3-phosphate; catalysed by Glycerol-3-phosphate dehydrogenase [NAD(+)], cytoplasmic (GPD1)
2. Glycerol 3-phosphate + cis-Vaccenoyl-CoA => Coenzyme A + LPA(18:1(11Z)/0:0); catalysed by Glycerol-3-phosphate acyltransferase 1, mitochondrial (GPAM)
3. Stearoyl-CoA + LPA(18:1(11Z)/0:0) => Coenzyme A + PA(18:1(11Z)/18:0); catalysed by 1-acyl-sn-glycerol-3-phosphate acyltransferase epsilon (AGPAT5)
4. Cytidine triphosphate + PA(18:1(11Z)/18:0) => CDP-DG(18:1(11Z)/18:0) + Pyrophosphate; catalysed by Phosphatidate cytidylyltransferase 2 (CDS2); EC 2.7.7.41
5. CDP-DG(18:1(11Z)/18:0) + Glycerol 3-phosphate => Cytidine monophosphate + PGP(18:1(11Z)/18:0); catalysed by CDP-diacylglycerol--glycerol-3-phosphate 3-phosphatidyltransferase, mitochondrial (PGS1); EC 2.7.8.5
6. Water + PGP(18:1(11Z)/18:0) => Phosphate + PG(18:1(11Z)/18:0); catalysed by Phosphatidylglycerophosphatase and protein-tyrosine phosphatase 1 (PTPMT1)
7. CDP-DG(20:4(5Z,8Z,11Z,14Z)/18:1(9Z)) + PG(18:1(11Z)/18:0) => Cytidine monophosphate + CL(18:1(11Z)/18:0/20:4(5Z,8Z,11Z,14Z)/18:1(9Z)); catalysed by Cardiolipin synthase (CRLS1)

## Linked pathways
Glycolysis via Dihydroxyacetone phosphate

## References
PMID 16678169, PMID 21173190, PMID 22409430, PMID 18238778, PMID 16460752, PMID 24549054, PMID 7772607, PMID 14702039, PMID 17974005